One subsystem of AGORA 1.03 Lysinibacillus fusiformis ZB2, a genome-scale metabolic model of Lysinibacillus fusiformis ZB2: 4 reactions and 9 genes.

1. L-arabinitol:NADP oxidoreductase
   L-arabinitol + Nicotinamide adenine dinucleotide phosphate <=> L-arabinose + proton + Nicotinamide adenine dinucleotide phosphate - reduced  (cytosol)
   Genes: g.25748.CDS.3369 or g.25748.CDS.341 or g.25748.CDS.3943

2. L-arabinose isomerase, EC 5.3.1.4, 5.3.1.5
   L-arabinose <=> L-Ribulose  (cytosol)
   Genes: g.25748.CDS.2442 or g.25748.CDS.3053 or g.25748.CDS.875 or g.25748.CDS.1718

3. D ribose aldose ketose isomerase
   D-ribose <=> D-ribulose  (cytosol)
   Genes: g.25748.CDS.3870

4. L-ribulose-5-phosphate 3-epimerase
   L-Ribulose 5-phosphate <=> L-Xylulose 5-phosphate  (cytosol)
   Genes: 1231627.3.peg.3432

Genes: g.25748.CDS.3369, g.25748.CDS.341, g.25748.CDS.3943, g.25748.CDS.2442, g.25748.CDS.3053, g.25748.CDS.875, g.25748.CDS.1718, g.25748.CDS.3870, 1231627.3.peg.3432

Subsystem: Pentose and glucuronate interconversions